Terpenoid backbone biosynthesis in an organism or community that the file does not name
Subsystem of bin6_SPAdes_re-assembly_contigs.fa_assembly.RAST.mdl (vicru93/Community-scale-metabolic-modelling-in-AD), a genome-scale metabolic model of an organism or community that the file does not name. It holds 12 reactions and 12 genes.
The model file names no subsystems; reactions are grouped by the subsystem or pathway that their identifiers have in BiGG, VMH, KEGG or MetaCyc, so a group may be only a fragment of its pathway.

reaction | equation | compartment | EC | gene rule | PMID
rxn04996_c0: dimethyallyl diphosphate:NADP+ oxidoreductase | NADPH + H+ + 1-Hydroxy-2-methyl-2-butenyl 4-diphosphate -> H2O + NADP + DMAPP | cytosol | 1.17.1.2 | bin6_SPAdes_re-assembly_contigs.fa_assembly.RAST.CDS.2716 and bin6_SPAdes_re-assembly_contigs.fa_assembly.RAST.CDS.2716_mRNA | -
rxn01213_c0: Dimethylallyl-diphosphate:isopentenyl-diphosphate | Isopentenyldiphosphate + DMAPP -> Geranyldiphosphate + PPi + H+ | cytosol | 2.5.1.1 | - | -
rxn01466_c0: Geranyl-diphosphate:isopentenyl-diphosphate geranyltrans-transferase | Isopentenyldiphosphate + Geranyldiphosphate -> PPi + H+ + Farnesyldiphosphate | cytosol | 2.5.1.10 | - | -
rxn01486_c0: trans,trans-Farnesyl-diphosphate:isopentenyl-diphosphate farnesyltranstransferase | Isopentenyldiphosphate + Farnesyldiphosphate -> PPi + H+ + Geranylgeranyl diphosphate | cytosol | 2.5.1.29 | bin6_SPAdes_re-assembly_contigs.fa_assembly.RAST.CDS.269_mRNA and bin6_SPAdes_re-assembly_contigs.fa_assembly.RAST.CDS.269 | -
rxn13477_c0: (2E,6E)-farnesyl-diphosphate:isopentenyl-diphosphate farnesyltranstransferase (adding 3 isopentenyl units) | 3 Isopentenyldiphosphate + Farnesyldiphosphate -> 3 PPi + 3 H+ + all-trans-Hexaprenyl diphosphate | cytosol | 2.5.1.83 | - | -
rxn03958_c0: 1-Deoxy-D-xylulose-5-phosphate isomeroreductase | NADP + 2-C-methyl-D-erythritol4-phosphate <-> NADPH + H+ + 1-deoxy-D-xylulose5-phosphate | cytosol | 1.1.1.267 | bin6_SPAdes_re-assembly_contigs.fa_assembly.RAST.CDS.1039_mRNA and bin6_SPAdes_re-assembly_contigs.fa_assembly.RAST.CDS.1039 | -
rxn08352_c0: 1-hydroxy-2-methyl-2-(E)-butenyl 4-diphosphate reductase (dmpp) | NADH + H+ + 1-Hydroxy-2-methyl-2-butenyl 4-diphosphate -> H2O + NAD + DMAPP | cytosol | 1.17.1.2 | (bin6_SPAdes_re-assembly_contigs.fa_assembly.RAST.CDS.2716 and bin6_SPAdes_re-assembly_contigs.fa_assembly.RAST.CDS.2716_mRNA) or bin6_SPAdes_re-assembly_contigs.fa_assembly.RAST.CDS.2716 | -
rxn08756_c0: isopentenyl-diphosphate:NAD+ oxidoreductase | NADH + H+ + 1-Hydroxy-2-methyl-2-butenyl 4-diphosphate -> H2O + NAD + Isopentenyldiphosphate | cytosol | 1.17.1.2 | bin6_SPAdes_re-assembly_contigs.fa_assembly.RAST.CDS.2716 and bin6_SPAdes_re-assembly_contigs.fa_assembly.RAST.CDS.2716_mRNA | -
rxn03907_c0: CTP: 2-C-Methyl-D-erythritol 4-phosphate cytidylyltransferase | CTP + 2-C-methyl-D-erythritol4-phosphate -> PPi + 4--cytidine5-diphospho-2-C-methyl-D-erythritol | cytosol | 2.7.7.60 | bin6_SPAdes_re-assembly_contigs.fa_assembly.RAST.CDS.473_mRNA and bin6_SPAdes_re-assembly_contigs.fa_assembly.RAST.CDS.473 | -
rxn03908_c0: ATP:4-(Cytidine 5'-diphospho)-2-C-methyl-D-erythritol 2-phosphotransferase | ATP + 4--cytidine5-diphospho-2-C-methyl-D-erythritol -> ADP + H+ + 2-phospho-4--cytidine5-diphospho-2-C-methyl-D-erythritol | cytosol | 2.7.1.148 | bin6_SPAdes_re-assembly_contigs.fa_assembly.RAST.CDS.424_mRNA and bin6_SPAdes_re-assembly_contigs.fa_assembly.RAST.CDS.424 | -
rxn03910_c0: 2-Phospho-4-(cytidine 5'-diphospho)-2-C-methyl-D-erythritol CMP-lyase (cyclizing) | 2-phospho-4--cytidine5-diphospho-2-C-methyl-D-erythritol <-> CMP + 2-C-methyl-D-erythritol2-4-cyclodiphosphate | cytosol | 4.6.1.12 | bin6_SPAdes_re-assembly_contigs.fa_assembly.RAST.CDS.2724 and bin6_SPAdes_re-assembly_contigs.fa_assembly.RAST.CDS.2724_mRNA | -
rxn04113_c0: isopentenyl-diphosphate:NAD(P)+ oxidoreductase | NADPH + H+ + 1-Hydroxy-2-methyl-2-butenyl 4-diphosphate -> H2O + NADP + Isopentenyldiphosphate | cytosol | 1.17.1.2 | (bin6_SPAdes_re-assembly_contigs.fa_assembly.RAST.CDS.2716 and bin6_SPAdes_re-assembly_contigs.fa_assembly.RAST.CDS.2716_mRNA) or bin6_SPAdes_re-assembly_contigs.fa_assembly.RAST.CDS.2716 | -

Genes: bin6_SPAdes_re-assembly_contigs.fa_assembly.RAST.CDS.2716, bin6_SPAdes_re-assembly_contigs.fa_assembly.RAST.CDS.2716_mRNA, bin6_SPAdes_re-assembly_contigs.fa_assembly.RAST.CDS.269_mRNA, bin6_SPAdes_re-assembly_contigs.fa_assembly.RAST.CDS.269, bin6_SPAdes_re-assembly_contigs.fa_assembly.RAST.CDS.1039_mRNA, bin6_SPAdes_re-assembly_contigs.fa_assembly.RAST.CDS.1039, bin6_SPAdes_re-assembly_contigs.fa_assembly.RAST.CDS.2724, bin6_SPAdes_re-assembly_contigs.fa_assembly.RAST.CDS.2724_mRNA, bin6_SPAdes_re-assembly_contigs.fa_assembly.RAST.CDS.424_mRNA, bin6_SPAdes_re-assembly_contigs.fa_assembly.RAST.CDS.424, bin6_SPAdes_re-assembly_contigs.fa_assembly.RAST.CDS.473_mRNA, bin6_SPAdes_re-assembly_contigs.fa_assembly.RAST.CDS.473